AGORA2 Salmonella enterica subsp enterica serovar Poona str 2010K 2244: Beta-alanine metabolism
Organism: Salmonella enterica subsp enterica serovar Poona str 2010K 2244
9 reactions and 17 genes.

- trimethylenediaminium + H2O + O2 → beta-Aminopropion aldehyde + Hydrogen peroxide + Ammonium in the cytosol. 1, 3-Diaminopropane:Oxygen Oxidoreductase (Deaminating), encoded by WP_001094307.1. MetaNetX MNXR94687.
- beta-Aminopropion aldehyde + H2O + NAD+ → beta-alanine + 2 H+ + NADH in the cytosol. Beta-Aminopropion Aldehyde:NAD+ Oxidoreductase, encoded by WP_000153505.1 or WP_001097677.1 or L095_RS0102725 or WP_000183988.1. MetaNetX MNXR95891.
- Anserine + H2O ⇌ 3-Methylhistidine + beta-alanine in the cytosol. beta-Alanyl-N(pai)-methyl-L-histidine hydrolase, encoded by WP_000444529.1.
- beta-Alanopine + H2O + NAD+ ⇌ beta-alanine + H+ + NADH + Pyruvate in the cytosol. N-(D-1-carboxyethyl)-beta-alanine:NAD+ oxidoreductase(beta-alanine-forming), encoded by WP_000624379.1 or L095_RS0121970.
- H2O + N-Acetyl-beta-alanine ⇌ Acetate + beta-alanine in the cytosol. N-Acetyl-beta-alanine amidohydrolase, encoded by L095_RS0120580 or WP_000271186.1.
- 4-Aminobutanal + H2O + NAD+ → 4-Aminobutanoate + 2 H+ + NADH in the cytosol. Aminobutyraldehyde Dehydrogenase (EC 1.2.1.-, 1.2.1.19, 1.2.1.3), encoded by (WP_001097677.1 or WP_000153505.1 or L095_RS0102725 or WP_000183988.1) or L095_RS0113515 or (WP_001289141.1 or L095_RS0116720 or WP_015406251.1). Rhea 19108; KEGG R02549; MetaNetX MNXR95191.
- 4-Aminobutanal + H2O + NADP+ ⇌ 4-Aminobutanoate + 2 H+ + NADPH in the cytosol. 4-Aminobutyraldehyde:nad[c]+ oxidoreductase (EC 1.2.1.3), encoded by WP_000153505.1 or WP_001097677.1 or L095_RS0102725 or WP_000183988.1. MetaNetX MNXR14923.
- L-aspartate + H+ → beta-alanine + CO2 in the cytosol. Aspartate 1-Decarboxylase (EC 4.1.1.11, 4.1.1.15), encoded by 1328331.3.2143.peg. Rhea 19500; KEGG R00489; MetaNetX MNXR96077.
- beta-Alanyl-CoA ⇌ H+ + Ammonium + acryloyl-CoA(4-) in the cytosol. beta-Alanyl-CoA cmmonia-lyase, encoded by WP_001230050.1 or L095_RS0102620.

Genes: WP_001094307.1, WP_001097677.1, WP_000153505.1, L095_RS0102725, WP_000183988.1, L095_RS0113515, WP_001289141.1, L095_RS0116720, WP_015406251.1, 1328331.3.2143.peg, WP_001230050.1, L095_RS0102620, WP_000444529.1, WP_000624379.1, L095_RS0121970, L095_RS0120580, WP_000271186.1